# Cardiolipin Biosynthesis CL(a-15:0/i-15:0/i-17:0/i-17:0) (SMP0400907)

Organism: Homo sapiens
Category: Metabolite Pathway / Metabolic

## Description
Cardiolipin (CL) is an important component of the inner mitochondrial membrane where it constitutes about 20% of the total lipid composition. It is essential for the optimal function of numerous enzymes that are involved in mitochondrial energy metabolism (Wikipedia). Cardiolipin biosynthesis occurs mainly in the mitochondria, but there also exists an alternative synthesis route for CDP-diacylglycerol that takes place in the endoplasmic reticulum. This second route may supplement this pathway. All membrane-localized enzymes are coloured dark green in the image. First, dihydroxyacetone phosphate (or glycerone phosphate) from glycolysis is used by the cytosolic enzyme glycerol-3-phosphate dehydrogenase [NAD(+)] to synthesize sn-glycerol 3-phosphate. Second, the mitochondrial outer membrane enzyme glycerol-3-phosphate acyltransferase esterifies an acyl-group to the sn-1 position of sn-glycerol 3-phosphate to form 1-acyl-sn-glycerol 3-phosphate (lysophosphatidic acid or LPA). Third, the enzyme 1-acyl-sn-glycerol-3-phosphate acyltransferase converts LPA into phosphatidic acid (PA or 1,2-diacyl-sn-glycerol 3-phosphate) by esterifying an acyl-group to the sn-2 position of the glycerol backbone. PA is then transferred to the inner mitochondrial membrane to continue cardiolipin synthesis. Fourth, magnesium-dependent phosphatidate cytidylyltransferase catalyzes the conversion of PA into CDP-diacylglycerol. Fifth, CDP-diacylglycerol--glycerol-3-phosphate 3-phosphatidyltransferase synthesizes phosphatidylglycerophosphate (PGP). Sixth, phosphatidylglycerophosphatase and protein-tyrosine phosphatase dephosphorylates PGP to form phosphatidylglycerol (PG). Last, cardiolipin synthase catalyzes the synthesis of cardiolipin by transferring a phosphatidyl group from a second CDP-diacylglycerol to PG. It requires a divalent metal cation cofactor.

## Reactions among these elements
1. Dihydroxyacetone phosphate + NADH => Glycerol 3-phosphate + NAD; enzyme: Glycerol-3-phosphate dehydrogenase [NAD(+)], cytoplasmic (GPD1)

## Proteins
Glycerol-3-phosphate dehydrogenase [NAD(+)], cytoplasmic (GPD1, P21695); 1-Acyl-sn-glycerol-3-phosphate acyltransferase epsilon (AGPAT5, Q9NUQ2); Phosphatidate cytidylyltransferase 2 (CDS2, O95674); CDP-diacylglycerol--glycerol-3-phosphate 3-phosphatidyltransferase, mitochondrial (PGS1, Q32NB8); Phosphatidylglycerophosphatase and protein-tyrosine phosphatase 1 (PTPMT1, Q8WUK0); Cardiolipin synthase (CRLS1, Q9UJA2); Glycerol-3-phosphate acyltransferase

## Genes in the diagram
GPAM

## Metabolites
Anteisopentadecanoyl-CoA; CDP-DG(a-15:0/i-15:0); CDP-DG(i-17:0/i-17:0); Coenzyme A; Cytidine monophosphate; Cytidine triphosphate; Dihydroxyacetone phosphate; Glycerol 3-phosphate; Hydrogen Ion; Isopentadecanoyl-CoA; NAD; NADH; PG(16:0/16:0); Phosphate; Pyrophosphate; Water

## References
PMID 16678169, PMID 21173190, PMID 22409430, PMID 16460752, PMID 24549054, PMID 7772607, PMID 14702039, PMID 17974005